MGYG000309618.gff (ParkinsonLab/ChickenGIT_modeling): ethanolamine utilization
Organism: an organism or community that the file does not name
19 reactions and 3 genes.

- Phosphate + Acetyl-CoA <-> CoA + Acetylphosphate in the cytosol. acetyl-CoA:phosphate acetyltransferase (EC 2.3.1.8), encoded by MGYG000309618_21_15661_16635.
- ATP + Acetate <-> ADP + Acetylphosphate in the cytosol. ATP:acetate phosphotransferase (EC 2.7.2.1), encoded by MGYG000309618_21_16668_17849.
- NAD + Ethanol <-> H+ + NADH + Acetaldehyde in the cytosol. Ethanol:NAD+ oxidoreductase (EC 1.1.1.1), encoded by MGYG000309618_13_15826_16908.
- NAD + Glycerol <-> H+ + NADH + D-Glyceraldehyde in the cytosol. Glycerol:NAD+ oxidoreductase (EC 1.1.1.1), encoded by MGYG000309618_13_15826_16908.
- NAD + Retinol <-> H+ + NADH + Retinal in the cytosol. Retinol:NAD+ oxidoreductase (EC 1.1.1.1), encoded by MGYG000309618_13_15826_16908.
- H+ + NADH + Propanal <-> NAD + Optal in the cytosol. Propane-1,3-diol:NAD+ 1-oxidoreductase (EC 1.1.1.202), encoded by MGYG000309618_13_15826_16908.
- NAD + 2-phenylethanol <-> H+ + NADH + alpha-Tolualdehyde in the cytosol. Phenylethylalcohol:NAD+ oxidoreductase (EC 1.1.1.1), encoded by MGYG000309618_13_15826_16908.
- NAD + Tyrosol <-> H+ + NADH + 4-Hydroxyphenylacetaldehyde in the cytosol. 4-Hydroxyphenylethanol:NAD+ oxidoreductase (EC 1.1.1.1), encoded by MGYG000309618_13_15826_16908.
- NAD + 5beta-Cholestane-3alpha,7alpha,26-triol <-> H+ + NADH + 3alpha,7alpha-Dihydroxy-5beta-cholestan-26-al in the cytosol. rxn03282 (EC 1.1.1.1), encoded by MGYG000309618_13_15826_16908.
- NAD + 3,4-Dihydroxyphenylethyleneglycol <-> H+ + NADH + 3,4-Dihydroxymandelaldehyde in the cytosol. 3,4-Dihydroxyphenylethyleneglycol:NAD+ oxidoreductase (EC 1.1.1.1), encoded by MGYG000309618_13_15826_16908.
- NAD + Isoamyl alcohol <-> H+ + NADH + 3-Methylbutanal in the cytosol. 3-Methylbutanol:NAD(P) oxidoreductase (EC 1.1.1.1), encoded by MGYG000309618_13_15826_16908.
- NAD + 1-Naphthalenemethanol <-> H+ + NADH + 1-Naphthaldehyde in the cytosol. 1-hydroxymethylnaphthalene:NAD+ oxidoreductase (EC 1.1.1.1), encoded by MGYG000309618_13_15826_16908.
- NAD + (2-Naphthyl)methanol <-> H+ + NADH + 2-Naphthaldehyde in the cytosol. (2-naphthyl)methanol:NAD+ oxidoreductase (EC 1.1.1.1), encoded by MGYG000309618_13_15826_16908.
- H+ + NADH + Chloral hydrate -> H2O + NAD + Trichloroethanol in the cytosol. Trichloroethanol:NAD+ oxidoreductase (EC 1.1.1.1), encoded by MGYG000309618_13_15826_16908.
- H+ + NADH + Aldophosphamide <-> NAD + Alcophosphamide in the cytosol. alcophosphamide:NAD+ oxidoreductase (EC 1.1.1.1), encoded by MGYG000309618_13_15826_16908.
- NAD + 2-Phenyl-1,3-propanediol monocarbamate <-> H+ + NADH + 3-Carbamoyl-2-phenylpropionaldehyde in the cytosol. 2-phenyl-1,3-propanediol monocarbamate:NAD+ oxidoreductase (EC 1.1.1.1), encoded by MGYG000309618_13_15826_16908.
- NAD + 4-Hydroxy-5-phenyltetrahydro-1,3-oxazin-2-one <-> H+ + NADH + 5-Phenyl-1,3-oxazinane-2,4-dione in the cytosol. 4-hydroxy-5-phenyltetrahydro-1,3-oxazin-2-one:NAD+ oxidoreductase (EC 1.1.1.1), encoded by MGYG000309618_13_15826_16908.
- NAD + trans-3-Chloro-2-propene-1-ol <-> H+ + NADH + 3-Chloroallyl aldehyde in the cytosol. trans-3-Chloro-2-propene-1-ol:NAD+ oxidoreductase (EC 1.1.1.1), encoded by MGYG000309618_13_15826_16908.
- NAD + cis-3-Chloro-2-propene-1-ol <-> H+ + NADH + cis-3-Chloroallyl aldehyde in the cytosol. cis-3-Chloro-2-propene-1-ol:NAD+ oxidoreductase (EC 1.1.1.1), encoded by MGYG000309618_13_15826_16908.